Lysine biosynthesis - Pseudoalteromonas sp. KAN5
KEGG pathway pska00300
Organism: Pseudoalteromonas sp. KAN5 (Prokaryotes > Bacteria > other Gammaproteobacteria > Pseudoalteromonas)
Genes are placed on KEGG's reference pathway by orthology. The organism may not use every step.
Only part of this genome's gene assignments is listed here.
Class: Metabolism > Amino acid metabolism

Lysine biosynthesis, succinyl-DAP pathway, aspartate => lysine (module M00016, complete in this genome):
(1) L-Aspartate => 4-Phospho-L-aspartate. ATP + L-Aspartate <=> ADP + 4-Phospho-L-aspartate (R00480, EC 2.7.2.4). Catalysed by aspartate kinase: lysC (KAN5_08890); bifunctional aspartokinase / homoserine dehydrogenase 1: thrA (KAN5_20790).
(2) 4-Phospho-L-aspartate => L-Aspartate 4-semialdehyde. L-Aspartate 4-semialdehyde + Orthophosphate + NADP+ <=> 4-Phospho-L-aspartate + NADPH + H+ (R02291, EC 1.2.1.11). Catalysed by aspartate-semialdehyde dehydrogenase: asd-2 (KAN5_05210).
(3) L-Aspartate 4-semialdehyde => (2S,4S)-4-Hydroxy-2,3,4,5-tetrahydrodipicolinate. L-Aspartate 4-semialdehyde + Pyruvate <=> (2S,4S)-4-Hydroxy-2,3,4,5-tetrahydrodipicolinate + H2O (R10147, EC 4.3.3.7). Catalysed by 4-hydroxy-tetrahydrodipicolinate synthase: dapA_1 (KAN5_25390).
(4) (2S,4S)-4-Hydroxy-2,3,4,5-tetrahydrodipicolinate => 2,3,4,5-Tetrahydrodipicolinate. 2,3,4,5-Tetrahydrodipicolinate + NAD+ + H2O <=> (2S,4S)-4-Hydroxy-2,3,4,5-tetrahydrodipicolinate + NADH + H+ (R04198, EC 1.17.1.8). Catalysed by 4-hydroxy-tetrahydrodipicolinate reductase: dapB (KAN5_14070). Alternatively: 2,3,4,5-Tetrahydrodipicolinate + NADP+ + H2O <=> (2S,4S)-4-Hydroxy-2,3,4,5-tetrahydrodipicolinate + NADPH + H+ (R04199, EC 1.17.1.8). Catalysed by 4-hydroxy-tetrahydrodipicolinate reductase: dapB.
(5) 2,3,4,5-Tetrahydrodipicolinate => N-Succinyl-2-L-amino-6-oxoheptanedioate. Succinyl-CoA + 2,3,4,5-Tetrahydrodipicolinate + H2O <=> CoA + N-Succinyl-2-L-amino-6-oxoheptanedioate (R04365, EC 2.3.1.117). Catalysed by 2,3,4,5-tetrahydropyridine-2,6-dicarboxylate N-succinyltransferase: dapD_1 (KAN5_06210), dapD_2 (KAN5_25400).
(6) N-Succinyl-2-L-amino-6-oxoheptanedioate <=> N-Succinyl-LL-2,6-diaminoheptanedioate. N-Succinyl-LL-2,6-diaminoheptanedioate + 2-Oxoglutarate <=> N-Succinyl-2-L-amino-6-oxoheptanedioate + L-Glutamate (R04475, EC 2.6.1.17). Catalysed by acetylornithine/N-succinyldiaminopimelate aminotransferase: argD (KAN5_25210).
(7) N-Succinyl-LL-2,6-diaminoheptanedioate => LL-2,6-Diaminoheptanedioate. N-Succinyl-LL-2,6-diaminoheptanedioate + H2O <=> Succinate + LL-2,6-Diaminoheptanedioate (R02734, EC 3.5.1.18). Catalysed by succinyl-diaminopimelate desuccinylase: dapE_1 (KAN5_04410), dapE_2 (KAN5_13830).
(8) LL-2,6-Diaminoheptanedioate <=> meso-2,6-Diaminoheptanedioate (R02735, EC 5.1.1.7). Catalysed by diaminopimelate epimerase: dapF (KAN5_30100).
(9) meso-2,6-Diaminoheptanedioate => L-Lysine. meso-2,6-Diaminoheptanedioate <=> L-Lysine + CO2 (R00451, EC 4.1.1.20). Catalysed by diaminopimelate decarboxylase: lysA_1 (KAN5_25410), lysA_2 (KAN5_30110).

Further reactions:
meso-2,6-Diaminoheptanedioate => UDP-N-acetylmuramoyl-L-alanyl-gamma-D-glutamyl-meso-2,6-diaminopimelate. ATP + UDP-N-acetylmuramoyl-L-alanyl-D-glutamate + meso-2,6-Diaminoheptanedioate <=> ADP + Orthophosphate + UDP-N-acetylmuramoyl-L-alanyl-gamma-D-glutamyl-meso-2,6-diaminopimelate (R02788, EC 6.3.2.13). Catalysed by UDP-N-acetylmuramoyl-L-alanyl-D-glutamate--2,6-diaminopimelate ligase: murE (KAN5_32650).
UDP-N-acetylmuramoyl-L-alanyl-gamma-D-glutamyl-meso-2,6-diaminopimelate => UDP-N-acetylmuramoyl-L-alanyl-D-glutamyl-6-carboxy-L-lysyl-D-alanyl-D-alanine. ATP + UDP-N-acetylmuramoyl-L-alanyl-gamma-D-glutamyl-meso-2,6-diaminopimelate + D-Alanyl-D-alanine <=> ADP + Orthophosphate + UDP-N-acetylmuramoyl-L-alanyl-D-glutamyl-6-carboxy-L-lysyl-D-alanyl-D-alanine (R04617, EC 6.3.2.10). Catalysed by UDP-N-acetylmuramoyl-tripeptide--D-alanyl-D-alanine ligase: murF (KAN5_32660).
L-Homoserine <=> L-Aspartate 4-semialdehyde. L-Homoserine + NAD+ <=> L-Aspartate 4-semialdehyde + NADH + H+ (R01773, EC 1.1.1.3). Catalysed by bifunctional aspartokinase / homoserine dehydrogenase 1: thrA.
L-Homoserine <=> L-Aspartate 4-semialdehyde. L-Homoserine + NADP+ <=> L-Aspartate 4-semialdehyde + NADPH + H+ (R01775, EC 1.1.1.3). Catalysed by bifunctional aspartokinase / homoserine dehydrogenase 1: thrA.

Modules complete in this genome:
Lysine biosynthesis, succinyl-DAP pathway, aspartate => lysine (M00016)
